Klebsiella_aerogenes_MODEL (pavan-kumar-s/community_modelling): Glycine, serine and threonine metabolism
Organism: Klebsiella aerogenes
31 reactions and 45 genes.
The model file names no subsystems; reactions are grouped by the subsystem or pathway that their identifiers have in BiGG, VMH, KEGG or MetaCyc, so a group may be only a fragment of its pathway.

1. ATP:L-aspartate 4-phosphotransferase, EC 2.7.2.4
   ATP + L-Aspartate <-> ADP + 4-Phospho-L-aspartate  (cytosol)
   Genes: Klebsiella_aerogenes.CDS.3146 and Klebsiella_aerogenes.CDS.2901 and Klebsiella_aerogenes.CDS.4732

2. L-Aspartate-4-semialdehyde:NADP+ oxidoreductase (phosphorylating), EC 1.2.1.11
   NADPH + H+ + 4-Phospho-L-aspartate -> NADP + Phosphate + L-Aspartate4-semialdehyde  (cytosol)
   Genes: Klebsiella_aerogenes.CDS.3617

3. L-Homoserine:NAD+ oxidoreductase, EC 1.1.1.3
   NAD + L-Homoserine <-> NADH + H+ + L-Aspartate4-semialdehyde  (cytosol)
   Genes: Klebsiella_aerogenes.CDS.2901 and Klebsiella_aerogenes.CDS.4732

4. L-Homoserine:NADP+ oxidoreductase, EC 1.1.1.3
   NADP + L-Homoserine <-> NADPH + H+ + L-Aspartate4-semialdehyde  (cytosol)
   Genes: Klebsiella_aerogenes.CDS.2901 and Klebsiella_aerogenes.CDS.4732

5. ATP:(R)-glycerate 3-phosphotransferase, EC 2.7.1.31
   ATP + Glycerate -> ADP + H+ + 3-Phosphoglycerate  (cytosol)
   Genes: Klebsiella_aerogenes.CDS.2168 and Klebsiella_aerogenes.CDS.1726

6. 3-Phospho-D-glycerate:NAD+ 2-oxidoreductase, EC 1.1.1.95
   NAD + 3-Phosphoglycerate <-> NADH + H+ + 3-Phosphonooxypyruvate  (cytosol)
   Genes: Klebsiella_aerogenes.CDS.4442 and Klebsiella_aerogenes.CDS.1895

7. 3-Phosphoserine:2-oxoglutarate aminotransferase, EC 2.6.1.52
   2-Oxoglutarate + phosphoserine <-> L-Glutamate + 3-Phosphonooxypyruvate  (cytosol)
   Genes: Klebsiella_aerogenes.CDS.4163

8. Aminoacetone:oxygen oxidoreductase(deaminating)(flavin-containing), EC 1.4.3.4, 1.4.3.21
   H2O + O2 + Aminoacetone -> NH3 + H2O2 + 2-Oxopropanal  (cytosol)
   Genes: Klebsiella_aerogenes.CDS.780

9. ATP:L-homoserine O-phosphotransferase, EC 2.7.1.39
   ATP + L-Homoserine -> ADP + H+ + O-Phospho-L-homoserine  (cytosol)
   Genes: Klebsiella_aerogenes.CDS.2902

10. O-phospho-L-homoserine phosphate-lyase (adding water;L-threonine-forming), EC 4.2.99.2, 4.2.3.1
   H2O + O-Phospho-L-homoserine -> Phosphate + L-Threonine  (cytosol)
   Genes: Klebsiella_aerogenes.CDS.2903

11. L-threonine ammonia-lyase (2-oxobutanoate-forming), EC 4.3.1.19
   L-Threonine -> NH3 + 2-Oxobutyrate  (cytosol)
   Genes: Klebsiella_aerogenes.CDS.470 or Klebsiella_aerogenes.CDS.4642

12. L-Threonine:NAD+ oxidoreductase, EC 1.1.1.103
   NAD + L-Threonine <-> NADH + H+ + L-2-Amino-acetoacetate  (cytosol)
   Genes: Klebsiella_aerogenes.CDS.3792 and Klebsiella_aerogenes.CDS.3439

13. L-threonine acetaldehyde-lyase (glycine-forming), EC 4.1.2.5
   L-Threonine <-> Glycine + Acetaldehyde  (cytosol)
   Genes: Klebsiella_aerogenes.CDS.4128

14. 5,10-Methylenetetrahydrofolate:glycine hydroxymethyltransferase, EC 2.1.2.1
   H2O + Glycine + 5-10-Methylenetetrahydrofolate <-> L-Serine + Tetrahydrofolate  (cytosol)
   Genes: Klebsiella_aerogenes.CDS.4318

15. L-serine ammonia-lyase, EC 4.3.1.19, 4.3.1.17
   L-Serine -> NH3 + Pyruvate  (cytosol)
   Genes: (Klebsiella_aerogenes.CDS.436 and Klebsiella_aerogenes.CDS.1738 and Klebsiella_aerogenes.CDS.474) or Klebsiella_aerogenes.CDS.470 or Klebsiella_aerogenes.CDS.4642

16. L-Serine:pyruvate aminotransferase, EC 2.6.1.51
   Pyruvate + L-Serine <-> L-Alanine + Hydroxypyruvate  (cytosol)
   Genes: Klebsiella_aerogenes.CDS.1054

17. D-Glycerate:NAD+ 2-oxidoreductase, EC 1.1.1.26, 1.1.1.81, 1.1.1.29
   NAD + Glycerate <-> NADH + H+ + Hydroxypyruvate  (cytosol)
   Genes: Klebsiella_aerogenes.CDS.4631

18. L-serine hydro-lyase [adding 1-C-(indol-3-yl)glycerol 3-phosphate; L-tryptophan and glyceraldehyde-3-phosphate-forming], EC 4.2.1.20
   L-Serine + Indoleglycerol phosphate -> H2O + L-Tryptophan + Glyceraldehyde3-phosphate  (cytosol)
   Genes: Klebsiella_aerogenes.CDS.597 and Klebsiella_aerogenes.CDS.598

19. L-serine hydro-lyase (adding homocysteine; L-cystathionine-forming), EC 4.2.1.22
   L-Serine + Homocysteine <-> H2O + (2R)-2-azaniumyl-4-{[(2R)-2-azaniumyl-2-carboxylatoethyl]sulfanyl}butanoate  (cytosol)
   Genes: Klebsiella_aerogenes.CDS.1112

20. S-aminomethyldihydrolipoylprotein:(6S)-tetrahydrofolate aminomethyltransferase (ammonia-forming), EC 2.1.2.10
   Tetrahydrofolate + S-Aminomethyldihydrolipoylprotein -> NH3 + 5-10-Methylenetetrahydrofolate + Dihydrolipolprotein  (cytosol)
   Genes: Klebsiella_aerogenes.CDS.1887 and Klebsiella_aerogenes.CDS.1888

21. dihydrolipoylprotein:NAD+ oxidoreductase, EC 1.8.1.4
   NAD + Dihydrolipolprotein <-> NADH + H+ + Lipoylprotein  (cytosol)
   Genes: Klebsiella_aerogenes.CDS.3044

22. glycine:lipoylprotein oxidoreductase (decarboxylating and acceptor-aminomethylating), EC 1.4.4.2
   Glycine + H+ + Lipoylprotein -> CO2 + S-Aminomethyldihydrolipoylprotein  (cytosol)
   Genes: Klebsiella_aerogenes.CDS.1886

23. L-Allothreonine acetaldehyde-lyase, EC 4.1.2.5, 4.1.2.48, 4.1.2.49
   L-Allothreonine <-> Glycine + Acetaldehyde  (cytosol)
   Genes: Klebsiella_aerogenes.CDS.4128

24. Acetyl-CoA:glycine C-acetyltransferase, EC 2.3.1.29
   Acetyl-CoA + Glycine -> CoA + L-2-Amino-acetoacetate  (cytosol)
   Genes: Klebsiella_aerogenes.CDS.3793 and Klebsiella_aerogenes.CDS.3438

25. Succinyl-CoA:glycine C-succinyl-transferase(decarboxylating), EC 2.3.1.37
   Glycine + H+ + Succinyl-CoA -> 5-Aminolevulinate + CO2 + CoA  (cytosol)

26. O-phospho-L-serine phosphohydrolase, EC 3.1.3.3
   H2O + phosphoserine -> Phosphate + L-Serine  (cytosol)
   Genes: Klebsiella_aerogenes.CDS.2366 and Klebsiella_aerogenes.CDS.2889

27. L-cystathionine cysteine-lyase (deaminating; 2-oxobutanoate-forming), EC 4.4.1.1
   H2O + Cystathionine -> NH3 + L-Cysteine + 2-Oxobutyrate  (cytosol)
   Genes: Klebsiella_aerogenes.CDS.1113

28. D-serine ammonia-lyase, EC 4.3.1.18
   D-Serine -> NH3 + Pyruvate  (cytosol)
   Genes: Klebsiella_aerogenes.CDS.2849 or Klebsiella_aerogenes.CDS.3908

29. choline dehydrogenase, EC 1.1.1.1
   NAD + Choline <-> NADH + H+ + Betaine aldehyde  (cytosol)
   Genes: Klebsiella_aerogenes.CDS.2636 or (Klebsiella_aerogenes.CDS.3858 and Klebsiella_aerogenes.CDS.929 and Klebsiella_aerogenes.CDS.3399 and Klebsiella_aerogenes.CDS.1171 and Klebsiella_aerogenes.CDS.3465 and Klebsiella_aerogenes.CDS.1520)

30. p-cumic alcohol:NAD+ oxidoreductase, EC 1.2.1.8
   H2O + NAD + Betaine aldehyde -> NADH + 2 H+ + BET  (cytosol)
   Genes: Klebsiella_aerogenes.CDS.2637

31. p-Cumic alcohol:NADP+ oxidoreductase, EC 1.2.1.8
   H2O + NADP + Betaine aldehyde -> NADPH + 2 H+ + BET  (cytosol)
   Genes: Klebsiella_aerogenes.CDS.2637

Genes: Klebsiella_aerogenes.CDS.3044, Klebsiella_aerogenes.CDS.2637, Klebsiella_aerogenes.CDS.436, Klebsiella_aerogenes.CDS.1738, Klebsiella_aerogenes.CDS.474, Klebsiella_aerogenes.CDS.470, Klebsiella_aerogenes.CDS.4642, Klebsiella_aerogenes.CDS.3146, Klebsiella_aerogenes.CDS.2901, Klebsiella_aerogenes.CDS.4732, Klebsiella_aerogenes.CDS.2168, Klebsiella_aerogenes.CDS.1726, Klebsiella_aerogenes.CDS.4318, Klebsiella_aerogenes.CDS.780, Klebsiella_aerogenes.CDS.3617, Klebsiella_aerogenes.CDS.1054, Klebsiella_aerogenes.CDS.2902, Klebsiella_aerogenes.CDS.2366, Klebsiella_aerogenes.CDS.2889, Klebsiella_aerogenes.CDS.2903, Klebsiella_aerogenes.CDS.1886, Klebsiella_aerogenes.CDS.4442, Klebsiella_aerogenes.CDS.1895, Klebsiella_aerogenes.CDS.1887, Klebsiella_aerogenes.CDS.1888, Klebsiella_aerogenes.CDS.3792, Klebsiella_aerogenes.CDS.3439, Klebsiella_aerogenes.CDS.1113, Klebsiella_aerogenes.CDS.2849, Klebsiella_aerogenes.CDS.3908, Klebsiella_aerogenes.CDS.4128, Klebsiella_aerogenes.CDS.4631, Klebsiella_aerogenes.CDS.2636, Klebsiella_aerogenes.CDS.3858, Klebsiella_aerogenes.CDS.929, Klebsiella_aerogenes.CDS.3399, Klebsiella_aerogenes.CDS.1171, Klebsiella_aerogenes.CDS.3465, Klebsiella_aerogenes.CDS.1520, Klebsiella_aerogenes.CDS.597, Klebsiella_aerogenes.CDS.598, Klebsiella_aerogenes.CDS.3793, Klebsiella_aerogenes.CDS.3438, Klebsiella_aerogenes.CDS.4163, Klebsiella_aerogenes.CDS.1112